Squalene and cholesterol synthesis in Escherichia coli 5 0959
Subsystem of AGORA2 Escherichia coli 5 0959, a genome-scale metabolic model of Escherichia coli 5 0959, version 2.01. It holds 3 reactions and 5 genes.

1. Diphosphomevalonate Decarboxylase, Cytosol (DPMVDc)
   (R)-5-Diphosphomevalonate + ATP => ADP + CO2 + Isopentenyl diphosphate + phosphate  (cytosol)
   Genes: WP_000137644.1

2. Isopentenyl-Diphosphate D-Isomerase (IPDDI), EC 5.3.3.2
   Isopentenyl diphosphate <=> Dimethylallyl diphosphate  (cytosol)
   Genes: WP_001192815.1 or EC50959_RS17320

3. (2E,6E)-farnesyl-diphosphate diphosphate-lyase(alpha-farnesene-forming) (FDPDPL)
   Farnesyl diphosphate <=> alpha-Farnesene + Diphosphate  (cytosol)
   Genes: WP_000918470.1 or EC50959_RS07245

Genes: WP_000137644.1, WP_000918470.1, EC50959_RS07245, WP_001192815.1, EC50959_RS17320